SRR9275018.asm1 (Gibbons-Lab/2021_microbiome_course_data): Nicotinate and nicotinamide metabolism
Organism: an organism or community that the file does not name
3 reactions and 2 genes.
The model file names no subsystems; reactions are grouped by the subsystem or pathway that their identifiers have in BiGG, VMH, KEGG or MetaCyc, so a group may be only a fragment of its pathway.

- L-Aspartate + NAD+ -> 2 H+ + Iminoaspartate + NADH in the cytosol. L-aspartate oxidase (EC 1.4.1.21), encoded by k141_18_66.
- L-Aspartate + NADP+ -> 2 H+ + Iminoaspartate + NADPH in the cytosol. L-aspartate oxidase (EC 1.4.1.21), encoded by k141_18_66.
- H+ + Nicotinate + 5-Phospho-alpha-D-ribose 1-diphosphate <-> Nicotinate D-ribonucleotide + Diphosphate in the cytosol. NAPRTase (rev) (EC 2.4.2.11), encoded by k141_24_30.